Reduced_model_CF_WT_P2_Bio142 (LewisLabUCSD/iCHO3K): TRANSPORT, EXTRACELLULAR (part 5 of 5)
Organism: an organism or community that the file does not name
750 reactions and 157 genes.

601. Transport of L-Kynurenine
   l-kynurenine [extracellular space] ⇌ l-kynurenine [cytosol]
   Genes: Slc43a1 or Slc43a2

602. Transport of L-malate
   (s)-malate(2-) [extracellular space] ⇌ (s)-malate(2-) [cytosol]

603. Na+/K+ exchanging ATPase, EC 3.6.3.9
   atp c10h12n5o13p3 [cytosol] + h2o [cytosol] + 3 sodium [cytosol] + 2 potassium [extracellular space] → H+ [cytosol] + phosphate [cytosol] + adp c10h12n5o10p2 [cytosol] + 3 sodium [extracellular space] + 2 potassium [cytosol]
   Genes: (Atp1b1 and Atp1a3) or (Atp1b1 and Atp1a4) or (Atp1b1 and Atp1a2) or (Atp1b1 and Atp1a1) or (Atp1b2 and Atp1a3) or (Atp1b2 and Atp1a4) or (Atp1b2 and Atp1a2) or (Atp1b2 and Atp1a1) or (Atp1b3 and Atp1a3) or (Atp1b3 and Atp1a4) or (Atp1b3 and Atp1a2) or (Atp1b3 and Atp1a1)

604. oagd3 hs transport
   9-o-acetylated gd3 [cytosol] ⇌ 9-o-acetylated gd3 [extracellular space]

605. Transport of 1-Alkyl 2-Acteylglycerol 3-Phosphocholine
   atp c10h12n5o13p3 [cytosol] + h2o [cytosol] + 1-alkyl 2-acteylglycerol 3-phosphocholine [cytosol] → H+ [cytosol] + phosphate [cytosol] + adp c10h12n5o10p2 [cytosol] + 1-alkyl 2-acteylglycerol 3-phosphocholine [extracellular space]
   Genes: Abcb4 or Abca1 or Atp8b1 or Atp8b2 or Atp10a

606. Phosphatidylglycerol Transport by ABCa3
   atp c10h12n5o13p3 [cytosol] + h2o [cytosol] + phosphatidylglycerol(1-) [cytosol] → H+ [cytosol] + phosphate [cytosol] + adp c10h12n5o10p2 [cytosol] + phosphatidylglycerol(1-) [extracellular space]
   Genes: Abca3

607. Transport of Phenylpyruvate via Proton Symport
   H+ [extracellular space] + keto-phenylpyruvate [extracellular space] ⇌ H+ [cytosol] + phenylpyruvate [cytosol]
   Genes: Slc16a1 or Slc16a7 or Slc16a3

608. phosphate transport in/out via Na+ symporter
   1.5 sodium [extracellular space] + phosphate [extracellular space] ⇌ phosphate [cytosol] + 1.5 sodium [cytosol]
   Genes: Slc20a1 or Slc20a2

609. phosphate transport in/out via two Na+ symporter
   2 sodium [extracellular space] + phosphate [extracellular space] ⇌ phosphate [cytosol] + 2 sodium [cytosol]
   Genes: Slc34a3 or Slc20a2 or Slc20a1

610. pyruvate reversible transport via proton symport
   H+ [extracellular space] + pyruvate [extracellular space] ⇌ H+ [cytosol] + pyruvate [cytosol]
   Genes: Slc16a3 or Slc16a7 or Slc16a1

611. Acetoacetate/Pyruvate extracellular transport
   acetoacetate [cytosol] + pyruvate [extracellular space] ⇌ pyruvate [cytosol] + acetoacetate [extracellular space]
   Genes: Slc16a1

612. acetoacetate transport via proton symport
   H+ [extracellular space] + acetoacetate [extracellular space] ⇌ H+ [cytosol] + acetoacetate [cytosol]
   Genes: Slc16a1 or Slc16a7 or Slc16a8 or Slc16a3 or Slc16a14

613. Acetoacetate/Acetate extracellular transport
   acetoacetate [cytosol] + acetate [extracellular space] ⇌ acetate [cytosol] + acetoacetate [extracellular space]
   Genes: Slc16a1

614. acetate reversible transport via proton symport
   H+ [extracellular space] + acetate [extracellular space] ⇌ H+ [cytosol] + acetate [cytosol]
   Genes: Slc16a1 or Slc16a7 or Slc16a8 or Slc16a3 or Slc16a14

615. 2-Hydroxybutyrate/Acetate extracellular transport
   2 hydroxybutyrate c4h7o3 [cytosol] + acetate [extracellular space] ⇌ acetate [cytosol] + 2 hydroxybutyrate c4h7o3 [extracellular space]
   Genes: Slc16a1

616. 2-hydroxybutyrate cotransport with proton
   H+ [extracellular space] + 2 hydroxybutyrate c4h7o3 [extracellular space] ⇌ H+ [cytosol] + 2 hydroxybutyrate c4h7o3 [cytosol]
   Genes: Slc16a7 or Slc16a1 or Slc16a3 or Slc16a8

617. 2-Hydroxybutyrate/Acetoacetate extracellular transport
   acetoacetate [cytosol] + 2 hydroxybutyrate c4h7o3 [extracellular space] ⇌ 2 hydroxybutyrate c4h7o3 [cytosol] + acetoacetate [extracellular space]
   Genes: Slc16a1

618. 2-Hydroxybutyrate/pyruvate extracellular transport
   2 hydroxybutyrate c4h7o3 [cytosol] + pyruvate [extracellular space] ⇌ pyruvate [cytosol] + 2 hydroxybutyrate c4h7o3 [extracellular space]
   Genes: Slc16a1

619. 2-Hydroxybutyrate/Formate extracellular transport
   2 hydroxybutyrate c4h7o3 [cytosol] + formate [extracellular space] ⇌ formate [cytosol] + 2 hydroxybutyrate c4h7o3 [extracellular space]
   Genes: Slc16a1

620. 2-Hydroxybutyrate/Propionate extracellular transport
   2 hydroxybutyrate c4h7o3 [cytosol] + propionate (n-c3:0) [extracellular space] ⇌ 2 hydroxybutyrate c4h7o3 [extracellular space] + propionate (n-c3:0) [cytosol]
   Genes: Slc16a1

621. 2-Hydroxybutyrate/Lactate extracellular transport
   (s)-lactate [extracellular space] + 2 hydroxybutyrate c4h7o3 [cytosol] ⇌ (s)-lactate [cytosol] + 2 hydroxybutyrate c4h7o3 [extracellular space]
   Genes: Slc16a1

622. 2-Hydroxybutyrate/Butyrate extracellular transport
   2 hydroxybutyrate c4h7o3 [cytosol] + butyrate (n-c4:0) [extracellular space] ⇌ 2 hydroxybutyrate c4h7o3 [extracellular space] + butyrate (n-c4:0) [cytosol]
   Genes: Slc16a1

623. 2-Hydroxybutyrate/retinoate extracellular transport
   2 hydroxybutyrate c4h7o3 [cytosol] + retinoate [extracellular space] ⇌ 2 hydroxybutyrate c4h7o3 [extracellular space] + retinoate [cytosol]
   Genes: Slc16a1

624. 2-oxoglutarate/2-hydroxybutyrate extracellular transport
   2 hydroxybutyrate c4h7o3 [cytosol] + 2-oxoglutarate [extracellular space] ⇌ 2-oxoglutarate [cytosol] + 2 hydroxybutyrate c4h7o3 [extracellular space]
   Genes: Slc16a1

625. 3-hydroxybutyrate/2-hydroxybutyrate extracellular transport
   2 hydroxybutyrate c4h7o3 [cytosol] + (r)-3-hydroxybutanoate [extracellular space] ⇌ 2 hydroxybutyrate c4h7o3 [extracellular space] + (r)-3-hydroxybutanoate [cytosol]
   Genes: Slc16a1

626. Major Facilitator(MFS) TCDB:2.A.1.13.1
   (r)-3-hydroxybutanoate [cytosol] + pyruvate [extracellular space] ⇌ pyruvate [cytosol] + (r)-3-hydroxybutanoate [extracellular space]
   Genes: Slc16a1

627. 2-oxoglutarate/3-hydroxybutyrate extracellular transport
   2-oxoglutarate [extracellular space] + (r)-3-hydroxybutanoate [cytosol] ⇌ 2-oxoglutarate [cytosol] + (r)-3-hydroxybutanoate [extracellular space]
   Genes: Slc16a1

628. Major Facilitator(MFS) TCDB:2.A.1.13.1
   2-oxoglutarate [cytosol] + pyruvate [extracellular space] ⇌ pyruvate [cytosol] + 2-oxoglutarate [extracellular space]
   Genes: Slc16a1

629. 2-oxoglutarate/Acetate extracellular transport
   acetate [cytosol] + 2-oxoglutarate [extracellular space] ⇌ 2-oxoglutarate [cytosol] + acetate [extracellular space]
   Genes: Slc16a1

630. Major Facilitator(MFS) TCDB:2.A.1.13.1
   acetate [cytosol] + pyruvate [extracellular space] ⇌ pyruvate [cytosol] + acetate [extracellular space]
   Genes: Slc16a1

631. Acetate/formate extracellular transport
   formate [cytosol] + acetate [extracellular space] ⇌ acetate [cytosol] + formate [extracellular space]
   Genes: Slc16a1

632. Acetate/Propionate extracellular transport
   acetate [extracellular space] + propionate (n-c3:0) [cytosol] ⇌ acetate [cytosol] + propionate (n-c3:0) [extracellular space]
   Genes: Slc16a1

633. Acetate/Lactate extracellular transport
   (s)-lactate [cytosol] + acetate [extracellular space] ⇌ acetate [cytosol] + (s)-lactate [extracellular space]
   Genes: Slc16a1

634. Acetate/Butyrate extracellular transport
   acetate [extracellular space] + butyrate (n-c4:0) [cytosol] ⇌ acetate [cytosol] + butyrate (n-c4:0) [extracellular space]
   Genes: Slc16a1

635. Acetate/retinoate extracellular transport
   acetate [extracellular space] + retinoate [cytosol] ⇌ acetate [cytosol] + retinoate [extracellular space]
   Genes: Slc16a1

636. Acetate/3-hydroxybutyrate extracellular transport
   acetate [extracellular space] + (r)-3-hydroxybutanoate [cytosol] ⇌ acetate [cytosol] + (r)-3-hydroxybutanoate [extracellular space]
   Genes: Slc16a1

637. Formate/3-hydroxybutyrate extracellular transport
   (r)-3-hydroxybutanoate [cytosol] + formate [extracellular space] ⇌ formate [cytosol] + (r)-3-hydroxybutanoate [extracellular space]
   Genes: Slc16a1

638. Major Facilitator(MFS) TCDB:2.A.1.13.1
   (r)-3-hydroxybutanoate [cytosol] + propionate (n-c3:0) [extracellular space] ⇌ (r)-3-hydroxybutanoate [extracellular space] + propionate (n-c3:0) [cytosol]
   Genes: Slc16a1

639. 3-hydroxybutyrate/Acetoacetate extracellular transport
   acetoacetate [extracellular space] + (r)-3-hydroxybutanoate [cytosol] ⇌ acetoacetate [cytosol] + (r)-3-hydroxybutanoate [extracellular space]
   Genes: Slc16a1

640. Acetoacetate/formate extracellular transport
   acetoacetate [cytosol] + formate [extracellular space] ⇌ formate [cytosol] + acetoacetate [extracellular space]
   Genes: Slc16a1

641. Acetoacetate/Pyruvate extracellular transport
   acetoacetate [cytosol] + propionate (n-c3:0) [extracellular space] ⇌ acetoacetate [extracellular space] + propionate (n-c3:0) [cytosol]
   Genes: Slc16a1

642. Acetoacetate/lactate extracellular transport
   acetoacetate [cytosol] + (s)-lactate [extracellular space] ⇌ (s)-lactate [cytosol] + acetoacetate [extracellular space]
   Genes: Slc16a1

643. Acetoacetate/retinoate extracellular transport
   acetoacetate [cytosol] + retinoate [extracellular space] ⇌ acetoacetate [extracellular space] + retinoate [cytosol]
   Genes: Slc16a1

644. 2-oxoglutarate/Acetoacetate extracellular transport
   acetoacetate [cytosol] + 2-oxoglutarate [extracellular space] ⇌ 2-oxoglutarate [cytosol] + acetoacetate [extracellular space]
   Genes: Slc16a1

645. Butyrate/Acetoacetate extracellular transport
   acetoacetate [extracellular space] + butyrate (n-c4:0) [cytosol] ⇌ acetoacetate [cytosol] + butyrate (n-c4:0) [extracellular space]
   Genes: Slc16a1

646. Butyrate transport via proton symport, reversible
   H+ [extracellular space] + butyrate (n-c4:0) [extracellular space] ⇌ H+ [cytosol] + butyrate (n-c4:0) [cytosol]
   Genes: Slc16a1

647. HMR_0155
   butyrate (n-c4:0) [extracellular space] ⇌ butyrate (n-c4:0) [cytosol]
   Genes: Slc27a6 or Fabp3 or Slc27a1 or Cd36 or Slc27a3 or LOC100754451 or Fabp1 or Fabp7 or Fabp5 or Slc27a4 or Fabp6 or Fabp4 or Fabp12 or Fabp9

648. Major Facilitator(MFS) TCDB:2.A.1.13.1
   butyrate (n-c4:0) [cytosol] + pyruvate [extracellular space] ⇌ pyruvate [cytosol] + butyrate (n-c4:0) [extracellular space]
   Genes: Slc16a1

649. 2-oxoglutarate/Butyrate extracellular transport
   2-oxoglutarate [extracellular space] + butyrate (n-c4:0) [cytosol] ⇌ 2-oxoglutarate [cytosol] + butyrate (n-c4:0) [extracellular space]
   Genes: Slc16a1

650. 2-oxoglutarate/Formate extracellular transport
   formate [cytosol] + 2-oxoglutarate [extracellular space] ⇌ 2-oxoglutarate [cytosol] + formate [extracellular space]
   Genes: Slc16a1

651. 2-oxoglutarate/Propionate extracellular transport
   2-oxoglutarate [extracellular space] + propionate (n-c3:0) [cytosol] ⇌ 2-oxoglutarate [cytosol] + propionate (n-c3:0) [extracellular space]
   Genes: Slc16a1

652. 2-oxoglutarate/Lactate extracellular transport
   (s)-lactate [cytosol] + 2-oxoglutarate [extracellular space] ⇌ 2-oxoglutarate [cytosol] + (s)-lactate [extracellular space]
   Genes: Slc16a1

653. 2-oxoglutarate/retinoate extracellular transport
   2-oxoglutarate [extracellular space] + retinoate [cytosol] ⇌ 2-oxoglutarate [cytosol] + retinoate [extracellular space]
   Genes: Slc16a1

654. Major Facilitator(MFS) TCDB:2.A.1.13.1
   retinoate [cytosol] + pyruvate [extracellular space] ⇌ pyruvate [cytosol] + retinoate [extracellular space]
   Genes: Slc16a1

655. Major Facilitator (Mfs) Tcdb:2.A.1.13.1
   formate [cytosol] + pyruvate [extracellular space] ⇌ pyruvate [cytosol] + formate [extracellular space]
   Genes: Slc16a1

656. Formate/Propionate extracellular transport
   formate [extracellular space] + propionate (n-c3:0) [cytosol] ⇌ formate [cytosol] + propionate (n-c3:0) [extracellular space]
   Genes: Slc16a1

657. Formate/Lactate extracellular transport
   (s)-lactate [cytosol] + formate [extracellular space] ⇌ formate [cytosol] + (s)-lactate [extracellular space]
   Genes: Slc16a1

658. Formate/Butyrate extracellular transport
   butyrate (n-c4:0) [cytosol] + formate [extracellular space] ⇌ formate [cytosol] + butyrate (n-c4:0) [extracellular space]
   Genes: Slc16a1

659. Major Facilitator(MFS) TCDB:2.A.1.13.1
   butyrate (n-c4:0) [cytosol] + propionate (n-c3:0) [extracellular space] ⇌ butyrate (n-c4:0) [extracellular space] + propionate (n-c3:0) [cytosol]
   Genes: Slc16a1

660. Butyrate/Acetoacetate extracellular transport
   (s)-lactate [extracellular space] + butyrate (n-c4:0) [cytosol] ⇌ (s)-lactate [cytosol] + butyrate (n-c4:0) [extracellular space]
   Genes: Slc16a1

661. Butyrate/retinoate extracellular transport
   butyrate (n-c4:0) [extracellular space] + retinoate [cytosol] ⇌ butyrate (n-c4:0) [cytosol] + retinoate [extracellular space]
   Genes: Slc16a1

662. Butyrate/3-hydroxybutyrate extracellular transport
   (r)-3-hydroxybutanoate [cytosol] + butyrate (n-c4:0) [extracellular space] ⇌ (r)-3-hydroxybutanoate [extracellular space] + butyrate (n-c4:0) [cytosol]
   Genes: Slc16a1

663. 3-hydroxybutyrate/lactate extracellular transport
   (s)-lactate [extracellular space] + (r)-3-hydroxybutanoate [cytosol] ⇌ (s)-lactate [cytosol] + (r)-3-hydroxybutanoate [extracellular space]
   Genes: Slc16a1

664. 3-hydroxybutyrate/retinoate extracellular transport
   (r)-3-hydroxybutanoate [cytosol] + retinoate [extracellular space] ⇌ (r)-3-hydroxybutanoate [extracellular space] + retinoate [cytosol]
   Genes: Slc16a1

665. Formate/retinoate extracellular transport
   formate [extracellular space] + retinoate [cytosol] ⇌ formate [cytosol] + retinoate [extracellular space]
   Genes: Slc16a1

666. Major Facilitator(MFS) TCDB:2.A.1.13.1
   retinoate [cytosol] + propionate (n-c3:0) [extracellular space] ⇌ propionate (n-c3:0) [cytosol] + retinoate [extracellular space]
   Genes: Slc16a1

667. Major Facilitator(MFS) TCDB:2.A.1.13.1
   propionate (n-c3:0) [cytosol] + pyruvate [extracellular space] ⇌ pyruvate [cytosol] + propionate (n-c3:0) [extracellular space]
   Genes: Slc16a1

668. Major Facilitator(MFS) TCDB:2.A.1.13.1
   (s)-lactate [cytosol] + propionate (n-c3:0) [extracellular space] ⇌ (s)-lactate [extracellular space] + propionate (n-c3:0) [cytosol]
   Genes: Slc16a1

669. L-lactate reversible transport via proton symport
   H+ [extracellular space] + (s)-lactate [extracellular space] ⇌ H+ [cytosol] + (s)-lactate [cytosol]
   Genes: Slc16a7 or Slc16a8 or Slc16a1 or Slc16a3 or Bsg

670. Major Facilitator(MFS) TCDB:2.A.1.13.1
   (s)-lactate [cytosol] + pyruvate [extracellular space] ⇌ pyruvate [cytosol] + (s)-lactate [extracellular space]
   Genes: Slc16a1

671. Lactate/retinoate extracellular transport
   (s)-lactate [extracellular space] + retinoate [cytosol] ⇌ (s)-lactate [cytosol] + retinoate [extracellular space]
   Genes: Slc16a1

672. transport of ubiquinol into lymph
   ubiquinol-10 [cytosol] ⇌ ubiquinol-10 [extracellular space]

673. Organic anion transporter 5 Utilized transport
   prostaglandin a2 [extracellular space] ⇌ prostaglandin a2 [cytosol]
   Genes: LOC100758921

674. sulfate transport via oxalate countertransport (2:1)
   oxalate [cytosol] + 2 sulfate [extracellular space] → 2 sulfate [cytosol] + oxalate [extracellular space]
   Genes: Slc26a6 or Slc26a1 or Slc26a2

675. SameRxns117
   alloxan [cytosol] ⇌ alloxan [extracellular space]

676. transport of taurine into the intestinal cells by beta transport system
   taurine c2h7no3s [extracellular space] + 2 sodium [extracellular space] + chloride [extracellular space] → 2 sodium [cytosol] + chloride [cytosol] + taurine c2h7no3s [cytosol]
   Genes: Slc6a6

677. taurine transport (sodium symport) (2:1)
   taurine c2h7no3s [extracellular space] + 2 sodium [extracellular space] ⇌ 2 sodium [cytosol] + taurine c2h7no3s [cytosol]
   Genes: Slc6a6

678. thymidine transport (1:2 Na/Thymd cotransport)
   2 sodium [extracellular space] + thymidine c10h14n2o5 [extracellular space] → 2 sodium [cytosol] + thymidine c10h14n2o5 [cytosol]
   Genes: LOC100758335

679. thymd transport
   thymidine c10h14n2o5 [extracellular space] ⇌ thymidine c10h14n2o5 [cytosol]
   Genes: Slc29a2 or LOC100754792

680. thymine reversible transport via facilated diffusion
   thymine c5h6n2o2 [extracellular space] ⇌ thymine c5h6n2o2 [cytosol]
   Genes: Slc29a2 or LOC100754792

681. thiosulfate transport via sodium symport
   3 sodium [extracellular space] + thiosulfate [extracellular space] ⇌ 3 sodium [cytosol] + thiosulfate [cytosol]
   Genes: Slc13a1

682. Urea transport via facilitate diffusion
   urea ch4n2o [extracellular space] ⇌ urea ch4n2o [cytosol]
   Genes: LOC100773795 or LOC100774089 or Slc5a5 or Slc5a1 or Aqp8 or Aqp9 or Aqp10 or Aqp7 or Aqp3 or LOC113833667

683. uridine facilated transport in cytosol
   uridine [extracellular space] ⇌ uridine [cytosol]
   Genes: Slc29a2 or LOC100754792

684. uridine transport in via sodium symport (1:2)
   2 sodium [extracellular space] + uridine [extracellular space] → 2 sodium [cytosol] + uridine [cytosol]
   Genes: LOC100758335

685. Transport of 5Beta-Cholestane-3Alpha, 7Alpha, 26-Triol, Active Transport
   atp c10h12n5o13p3 [cytosol] + h2o [cytosol] + 3alpha,7alpha,26-trihydroxy-5beta-cholestane [cytosol] → H+ [cytosol] + phosphate [cytosol] + adp c10h12n5o10p2 [cytosol] + 5beta-cholestane-3alpha,7alpha,26-triol [extracellular space]
   Genes: Abcb11 or Abcc3 or Abcc2

686. cholesterol ester transporter
   cholesterol ester [extracellular space] ⇌ cholesterol ester [cytosol]

687. ApoA1 vesicular transport
   apoa1 [cytosol] ⇌ apoa1 [extracellular space]

688. ATP-binding Cassette (ABC) TCDB:3.A.1.208.9
   h2o [endoplasmic reticulum] + atp c10h12n5o13p3 [endoplasmic reticulum] + bilirubin beta-diglucuronide [endoplasmic reticulum] → H+ [endoplasmic reticulum] + adp c10h12n5o10p2 [endoplasmic reticulum] + phosphate [endoplasmic reticulum] + bilirubin beta-diglucuronide [extracellular space]
   Genes: Abcc3

689. FAD trandport (Facilitated diffusion)
   FAD [extracellular space] ⇌ FAD [cytosol]

690. Concentrative Nucleoside Transporter (CNT) TCDB:2.A.41.2.3
   sodium [extracellular space] + deoxycytidine [extracellular space] → sodium [cytosol] + deoxycytidine [cytosol]
   Genes: LOC100751684 or LOC100758335

691. Tcdb:2.A.47.1.9 Tcdb:2.A.29.7.2
   sodium [extracellular space] + citrate [extracellular space] → citrate [cytosol] + sodium [cytosol]
   Genes: Slc25a1 or Slc13a5

692. Neurotransmitter:Sodium Symporter (Nss) Tcdb:2.A.22.3.3
   taurine c2h7no3s [extracellular space] + sodium [extracellular space] + chloride [extracellular space] → sodium [cytosol] + chloride [cytosol] + taurine c2h7no3s [cytosol]
   Genes: Slc6a6

693. Fumarate transport via diffusion (reversible)
   fumarate [extracellular space] ⇌ fumarate [cytosol]

694. Transport of Trans-Delta-2-Heptadecanoic Acid, Extracellular
   atp c10h12n5o13p3 [cytosol] + h2o [cytosol] + trans-delta-2-heptadecanoic acid [cytosol] → H+ [cytosol] + phosphate [cytosol] + adp c10h12n5o10p2 [cytosol] + trans-delta-2-heptadecanoic acid [extracellular space]

695. calcium (Ca+2) transport out via proton antiport (periplasm)
   H+ [extracellular space] + calcium [cytosol] → H+ [cytosol] + calcium [extracellular space]
   Genes: Letm1

696. Na+/Ca2+-NH4+ exchange
   ammonium [extracellular space] + 4 sodium [cytosol] + calcium [extracellular space] ⇌ ammonium [cytosol] + 4 sodium [extracellular space] + calcium [cytosol]
   Genes: Slc24a1 or Slc24a2 or Slc24a3 or Slc24a4 or Slc24a5

697. HMR 0191
   tridecanoic acid [extracellular space] ⇌ tridecanoic acid [cytosol]
   Genes: Slc27a6 or Fabp3 or Slc27a1 or Cd36 or Slc27a3 or LOC100754451 or Fabp1 or Fabp7 or Fabp5 or Slc27a4 or Fabp6 or Fabp4 or Fabp12 or Fabp9

698. HMR 0194
   atp c10h12n5o13p3 [cytosol] + h2o [cytosol] + tridecanoic acid [cytosol] → H+ [cytosol] + phosphate [cytosol] + adp c10h12n5o10p2 [cytosol] + tridecanoic acid [extracellular space]
   Genes: Abca1

699. HMR 0203
   7z-tetradecenoic acid [extracellular space] ⇌ 7z-tetradecenoic acid [cytosol]
   Genes: Slc27a6 or Fabp3 or Slc27a1 or Cd36 or Slc27a3 or LOC100754451 or Fabp1 or Fabp7 or Fabp5 or Slc27a4 or Fabp6 or Fabp4 or Fabp12 or Fabp9

700. HMR 0207
   atp c10h12n5o13p3 [cytosol] + h2o [cytosol] + 7z-tetradecenoic acid [cytosol] → H+ [cytosol] + phosphate [cytosol] + adp c10h12n5o10p2 [cytosol] + 7z-tetradecenoic acid [extracellular space]
   Genes: Abca1

701. HMR 0208
   5z-tetradecenoic acid [extracellular space] ⇌ 5z-tetradecenoic acid [cytosol]
   Genes: Slc27a6 or Fabp3 or Slc27a1 or Cd36 or Slc27a3 or LOC100754451 or Fabp1 or Fabp7 or Fabp5 or Slc27a4 or Fabp6 or Fabp4 or Fabp12 or Fabp9

702. HMR 0211
   atp c10h12n5o13p3 [cytosol] + h2o [cytosol] + 5z-tetradecenoic acid [cytosol] → H+ [cytosol] + phosphate [cytosol] + adp c10h12n5o10p2 [cytosol] + 5z-tetradecenoic acid [extracellular space]
   Genes: Abca1

703. HMR 0232
   7z-hexadecenoic acid [extracellular space] ⇌ 7z-hexadecenoic acid [cytosol]
   Genes: Slc27a6 or Fabp3 or Slc27a1 or Cd36 or Slc27a3 or LOC100754451 or Fabp1 or Fabp7 or Fabp5 or Slc27a4 or Fabp6 or Fabp4 or Fabp12 or Fabp9

704. HMR 0235
   atp c10h12n5o13p3 [cytosol] + h2o [cytosol] + 7z-hexadecenoic acid [cytosol] → H+ [cytosol] + phosphate [cytosol] + adp c10h12n5o10p2 [cytosol] + 7z-hexadecenoic acid [extracellular space]
   Genes: Abca1

705. HMR 0240
   10z-heptadecenoic acid [extracellular space] ⇌ 10z-heptadecenoic acid [cytosol]
   Genes: Slc27a6 or Fabp3 or Slc27a1 or Cd36 or Slc27a3 or LOC100754451 or Fabp1 or Fabp7 or Fabp5 or Slc27a4 or Fabp6 or Fabp4 or Fabp12 or Fabp9

706. HMR 0243
   atp c10h12n5o13p3 [cytosol] + h2o [cytosol] + 10z-heptadecenoic acid [cytosol] → H+ [cytosol] + phosphate [cytosol] + adp c10h12n5o10p2 [cytosol] + 10z-heptadecenoic acid [extracellular space]
   Genes: Abca1

707. HMR 0244
   9z-heptadecenoic acid [extracellular space] ⇌ 9z-heptadecenoic acid [cytosol]
   Genes: Slc27a6 or Fabp3 or Slc27a1 or Cd36 or Slc27a3 or LOC100754451 or Fabp1 or Fabp7 or Fabp5 or Slc27a4 or Fabp6 or Fabp4 or Fabp12 or Fabp9

708. HMR 0247
   atp c10h12n5o13p3 [cytosol] + h2o [cytosol] + 9z-heptadecenoic acid [cytosol] → H+ [cytosol] + phosphate [cytosol] + adp c10h12n5o10p2 [cytosol] + 9z-heptadecenoic acid [extracellular space]
   Genes: Abca1

709. HMR 0254
   13z-octadecenoic acid [extracellular space] ⇌ 13z-octadecenoic acid [cytosol]
   Genes: Slc27a6 or Fabp3 or Slc27a1 or Cd36 or Slc27a3 or LOC100754451 or Fabp1 or Fabp7 or Fabp5 or Slc27a4 or Fabp6 or Fabp4 or Fabp12 or Fabp9

710. HMR 0257
   atp c10h12n5o13p3 [cytosol] + h2o [cytosol] + 13z-octadecenoic acid [cytosol] → H+ [cytosol] + phosphate [cytosol] + adp c10h12n5o10p2 [cytosol] + 13z-octadecenoic acid [extracellular space]
   Genes: Abca1

711. HMR 0270
   7z-octadecenoic acid [extracellular space] ⇌ 7z-octadecenoic acid [cytosol]
   Genes: Slc27a6 or Fabp3 or Slc27a1 or Cd36 or Slc27a3 or LOC100754451 or Fabp1 or Fabp7 or Fabp5 or Slc27a4 or Fabp6 or Fabp4 or Fabp12 or Fabp9

712. HMR 0273
   atp c10h12n5o13p3 [cytosol] + h2o [cytosol] + 7z-octadecenoic acid [cytosol] → H+ [cytosol] + phosphate [cytosol] + adp c10h12n5o10p2 [cytosol] + 7z-octadecenoic acid [extracellular space]
   Genes: Abca1

713. HMR 0278
   nonadecanoic acid [extracellular space] ⇌ nonadecanoic acid [cytosol]
   Genes: Slc27a6 or Fabp3 or Slc27a1 or Cd36 or Slc27a3 or LOC100754451 or Fabp1 or Fabp7 or Fabp5 or Slc27a4 or Fabp6 or Fabp4 or Fabp12 or Fabp9

714. HMR 0281
   atp c10h12n5o13p3 [cytosol] + h2o [cytosol] + nonadecanoic acid [cytosol] → H+ [cytosol] + phosphate [cytosol] + adp c10h12n5o10p2 [cytosol] + nonadecanoic acid [extracellular space]
   Genes: Abca1

715. HMR 0288
   13z-eicosenoic acid [extracellular space] ⇌ 13z-eicosenoic acid [cytosol]
   Genes: Slc27a6 or Fabp3 or Slc27a1 or Cd36 or Slc27a3 or LOC100754451 or Fabp1 or Fabp7 or Fabp5 or Slc27a4 or Fabp6 or Fabp4 or Fabp12 or Fabp9

716. HMR 0291
   atp c10h12n5o13p3 [cytosol] + h2o [cytosol] + 13z-eicosenoic acid [cytosol] → H+ [cytosol] + phosphate [cytosol] + adp c10h12n5o10p2 [cytosol] + 13z-eicosenoic acid [extracellular space]
   Genes: Abca1

717. HMR 0296
   9z-eicosenoic acid [extracellular space] ⇌ 9z-eicosenoic acid [cytosol]
   Genes: Slc27a6 or Fabp3 or Slc27a1 or Cd36 or Slc27a3 or LOC100754451 or Fabp1 or Fabp7 or Fabp5 or Slc27a4 or Fabp6 or Fabp4 or Fabp12 or Fabp9

718. HMR 0299
   atp c10h12n5o13p3 [cytosol] + h2o [cytosol] + 9z-eicosenoic acid [cytosol] → H+ [cytosol] + phosphate [cytosol] + adp c10h12n5o10p2 [cytosol] + 9z-eicosenoic acid [extracellular space]
   Genes: Abca1

719. HMR 0300
   8z,11z-eicosadienoic acid [extracellular space] ⇌ 8z,11z-eicosadienoic acid [cytosol]
   Genes: Slc27a6 or Fabp3 or Slc27a1 or Cd36 or Slc27a3 or LOC100754451 or Fabp1 or Fabp7 or Fabp5 or Slc27a4 or Fabp6 or Fabp4 or Fabp12 or Fabp9

720. HMR 0303
   atp c10h12n5o13p3 [cytosol] + h2o [cytosol] + 8z,11z-eicosadienoic acid [cytosol] → H+ [cytosol] + phosphate [cytosol] + adp c10h12n5o10p2 [cytosol] + 8z,11z-eicosadienoic acid [extracellular space]
   Genes: Abca1

721. HMR 0304
   5z,8z,11z-eicosatrienoic acid [extracellular space] ⇌ 5z,8z,11z-eicosatrienoic acid [cytosol]
   Genes: Slc27a6 or Fabp3 or Slc27a1 or Cd36 or Slc27a3 or LOC100754451 or Fabp1 or Fabp7 or Fabp5 or Slc27a4 or Fabp6 or Fabp4 or Fabp12 or Fabp9

722. HMR 0307
   atp c10h12n5o13p3 [cytosol] + h2o [cytosol] + 5z,8z,11z-eicosatrienoic acid [cytosol] → H+ [cytosol] + phosphate [cytosol] + adp c10h12n5o10p2 [cytosol] + 5z,8z,11z-eicosatrienoic acid [extracellular space]
   Genes: Abca1

723. HMR 0308
   heneicosanoic acid [extracellular space] ⇌ heneicosanoic acid [cytosol]
   Genes: Slc27a6 or Fabp3 or Slc27a1 or Cd36 or Slc27a3 or LOC100754451 or Fabp1 or Fabp7 or Fabp5 or Slc27a4 or Fabp6 or Fabp4 or Fabp12 or Fabp9

724. HMR 0311
   atp c10h12n5o13p3 [cytosol] + h2o [cytosol] + heneicosanoic acid [cytosol] → H+ [cytosol] + phosphate [cytosol] + adp c10h12n5o10p2 [cytosol] + heneicosanoic acid [extracellular space]
   Genes: Abca1

725. HMR 0322
   11z-docosenoic acid [extracellular space] ⇌ 11z-docosenoic acid [cytosol]
   Genes: Slc27a6 or Fabp3 or Slc27a1 or Cd36 or Slc27a3 or LOC100754451 or Fabp1 or Fabp7 or Fabp5 or Slc27a4 or Fabp6 or Fabp4 or Fabp12 or Fabp9

726. HMR 0325
   atp c10h12n5o13p3 [cytosol] + h2o [cytosol] + 11z-docosenoic acid [cytosol] → H+ [cytosol] + phosphate [cytosol] + adp c10h12n5o10p2 [cytosol] + 11z-docosenoic acid [extracellular space]
   Genes: Abca1

727. HMR 0326
   tricosanoic acid [extracellular space] ⇌ tricosanoic acid [cytosol]
   Genes: Slc27a6 or Fabp3 or Slc27a1 or Cd36 or Slc27a3 or LOC100754451 or Fabp1 or Fabp7 or Fabp5 or Slc27a4 or Fabp6 or Fabp4 or Fabp12 or Fabp9

728. HMR 0329
   atp c10h12n5o13p3 [cytosol] + h2o [cytosol] + tricosanoic acid [cytosol] → H+ [cytosol] + phosphate [cytosol] + adp c10h12n5o10p2 [cytosol] + tricosanoic acid [extracellular space]
   Genes: Abca1

729. HMR 0344
   17z-hexacosenoic acid [extracellular space] ⇌ 17z-hexacosenoic acid [cytosol]
   Genes: Slc27a6 or Fabp3 or Slc27a1 or Cd36 or Slc27a3 or LOC100754451 or Fabp1 or Fabp7 or Fabp5 or Slc27a4 or Fabp6 or Fabp4 or Fabp12 or Fabp9

730. HMR 0347
   atp c10h12n5o13p3 [cytosol] + h2o [cytosol] + 17z-hexacosenoic acid [cytosol] → H+ [cytosol] + phosphate [cytosol] + adp c10h12n5o10p2 [cytosol] + 17z-hexacosenoic acid [extracellular space]
   Genes: Abca1

731. HMR 0380
   11z,14z,17z-eicosatrienoic acid [extracellular space] ⇌ 11z,14z,17z-eicosatrienoic acid [cytosol]
   Genes: Slc27a6 or Fabp3 or Slc27a1 or Cd36 or Slc27a3 or LOC100754451 or Fabp1 or Fabp7 or Fabp5 or Slc27a4 or Fabp6 or Fabp4 or Fabp12 or Fabp9

732. HMR 0383
   atp c10h12n5o13p3 [cytosol] + h2o [cytosol] + 11z,14z,17z-eicosatrienoic acid [cytosol] → H+ [cytosol] + phosphate [cytosol] + adp c10h12n5o10p2 [cytosol] + 11z,14z,17z-eicosatrienoic acid [extracellular space]
   Genes: Abca1

733. HMR 0384
   13z,16z,19z-docosatrienoic acid [extracellular space] ⇌ 13z,16z,19z-docosatrienoic acid [cytosol]
   Genes: Slc27a6 or Fabp3 or Slc27a1 or Cd36 or Slc27a3 or LOC100754451 or Fabp1 or Fabp7 or Fabp5 or Slc27a4 or Fabp6 or Fabp4 or Fabp12 or Fabp9

734. HMR 0387
   atp c10h12n5o13p3 [cytosol] + h2o [cytosol] + 13z,16z,19z-docosatrienoic acid [cytosol] → H+ [cytosol] + phosphate [cytosol] + adp c10h12n5o10p2 [cytosol] + 13z,16z,19z-docosatrienoic acid [extracellular space]
   Genes: Abca1

735. HMR 0388
   10z,13z,16z,19z-docosatetraenoic acid [extracellular space] ⇌ 10z,13z,16z,19z-docosatetraenoic acid [cytosol]
   Genes: Slc27a6 or Fabp3 or Slc27a1 or Cd36 or Slc27a3 or LOC100754451 or Fabp1 or Fabp7 or Fabp5 or Slc27a4 or Fabp6 or Fabp4 or Fabp12 or Fabp9

736. HMR 0391
   atp c10h12n5o13p3 [cytosol] + h2o [cytosol] + 10z,13z,16z,19z-docosatetraenoic acid [cytosol] → H+ [cytosol] + phosphate [cytosol] + adp c10h12n5o10p2 [cytosol] + 10z,13z,16z,19z-docosatetraenoic acid [extracellular space]
   Genes: Abca1

737. HMR 0392
   12z,15z,18z,21z-tetracosatetraenoic acid [extracellular space] ⇌ 12z,15z,18z,21z-tetracosatetraenoic acid [cytosol]
   Genes: Slc27a6 or Fabp3 or Slc27a1 or Cd36 or Slc27a3 or LOC100754451 or Fabp1 or Fabp7 or Fabp5 or Slc27a4 or Fabp6 or Fabp4 or Fabp12 or Fabp9

738. HMR 0395
   atp c10h12n5o13p3 [cytosol] + h2o [cytosol] + 12z,15z,18z,21z-tetracosatetraenoic acid [cytosol] → H+ [cytosol] + phosphate [cytosol] + adp c10h12n5o10p2 [cytosol] + 12z,15z,18z,21z-tetracosatetraenoic acid [extracellular space]
   Genes: Abca1

739. HMR 0428
   11z,14z-eicosadienoic acid [extracellular space] ⇌ 11z,14z-eicosadienoic acid [cytosol]
   Genes: Slc27a6 or Fabp3 or Slc27a1 or Cd36 or Slc27a3 or LOC100754451 or Fabp1 or Fabp7 or Fabp5 or Slc27a4 or Fabp6 or Fabp4 or Fabp12 or Fabp9

740. HMR 0431
   atp c10h12n5o13p3 [cytosol] + h2o [cytosol] + 11z,14z-eicosadienoic acid [cytosol] → H+ [cytosol] + phosphate [cytosol] + adp c10h12n5o10p2 [cytosol] + 11z,14z-eicosadienoic acid [extracellular space]
   Genes: Abca1

741. HMR 0432
   13z,16z-docosadienoic acid [extracellular space] ⇌ 13z,16z-docosadienoic acid [cytosol]
   Genes: Slc27a6 or Fabp3 or Slc27a1 or Cd36 or Slc27a3 or LOC100754451 or Fabp1 or Fabp7 or Fabp5 or Slc27a4 or Fabp6 or Fabp4 or Fabp12 or Fabp9

742. HMR 0435
   atp c10h12n5o13p3 [cytosol] + h2o [cytosol] + 13z,16z-docosadienoic acid [cytosol] → H+ [cytosol] + phosphate [cytosol] + adp c10h12n5o10p2 [cytosol] + 13z,16z-docosadienoic acid [extracellular space]
   Genes: Abca1

743. HMR 0436
   10z,13z,16z-docosatriynoic acid [extracellular space] ⇌ 10z,13z,16z-docosatriynoic acid [cytosol]
   Genes: Slc27a6 or Fabp3 or Slc27a1 or Cd36 or Slc27a3 or LOC100754451 or Fabp1 or Fabp7 or Fabp5 or Slc27a4 or Fabp6 or Fabp4 or Fabp12 or Fabp9

744. HMR 0439
   atp c10h12n5o13p3 [cytosol] + h2o [cytosol] + 10z,13z,16z-docosatriynoic acid [cytosol] → H+ [cytosol] + phosphate [cytosol] + adp c10h12n5o10p2 [cytosol] + 10z,13z,16z-docosatriynoic acid [extracellular space]
   Genes: Abca1

745. phosphatidylserine flippase
   atp c10h12n5o13p3 [cytosol] + h2o [cytosol] + phosphatidylserine [extracellular space] → H+ [cytosol] + phosphate [cytosol] + adp c10h12n5o10p2 [cytosol] + phosphatidylserine [cytosol]
   Genes: Atp8a1 or Atp10a

746. Phosphatidylserine Transport by ABCa1
   atp c10h12n5o13p3 [cytosol] + h2o [cytosol] + phosphatidylserine [cytosol] → H+ [cytosol] + phosphate [cytosol] + adp c10h12n5o10p2 [cytosol] + phosphatidylserine [extracellular space]
   Genes: Abca1

747. Vitamin D3 release
   calciol; (+)-vitamin d3 [cytosol] ⇌ calciol; (+)-vitamin d3 [extracellular space]

748. Vitamin D3 uptake
   calciol; (+)-vitamin d3 [extracellular space] → calciol; (+)-vitamin d3 [cytosol]
   Genes: Got2 or Cd36

749. Zinc (Zn2+)-Iron (Fe2+) Permease (ZIP), TCDB:2.A.55.2.3
   H+ [extracellular space] + zinc [extracellular space] → H+ [cytosol] + zinc [cytosol]
   Genes: Slc39a12 or Slc39a4 or Slc30a8 or Slc30a10 or Slc39a13 or Slc39a8 or Slc39a14 or Slc11a1 or Slc39a9 or Slc39a6 or Slc39a5 or Slc39a3 or Slc39a11 or Slc39a10 or Slc39a1 or Slc30a9

750. Zinc extracellular transport
   zinc [cytosol] → zinc [extracellular space]
   Genes: Slc30a4 or Slc30a1